bin_086 (David-Lee86/min-com-choc): cellulose degradation II (fungi)
Organism: an organism or community that the file does not name
3 reactions and 3 genes.

1. 1,4-(1,3,1,4)-beta-D-glucan 4-glucanohydrolase
   cellulose + H2O -> 2 a cellodextrin  (cytosol)

2. 1,4-beta-D-glucan cellobiohydrolase
   a cellodextrin + H2O -> β-D-cellobiose  (cytosol)

3. beta-glucosidase
   β-D-cellobiose + H2O -> 2 D-glucopyranose  (cytosol)
   Genes: (bin_086_contig5_242923_243387_+) or (bin_086_contig2_57978_61082_+) or (bin_086_contig5_240837_243020_+)